Tyrosine metabolism in Enterobacter timonensis DSM 101775
Subsystem of AGORA2 Enterobacter timonensis DSM 101775, a genome-scale metabolic model of Enterobacter timonensis DSM 101775, version 2.01. It holds 14 reactions and 17 genes.

- (3,4-dihydroxyphenyl)acetate + O2 → 5-Carboxymethyl-2-hydroxymuconate semialdehyde + H+ in the cytosol. 3,4-dihydroxyphenylacetate 2,3-dioxygenase (EC 1.13.11.15), encoded by BN3796_RS08070.
- 5-Carboxymethyl-2-hydroxymuconate semialdehyde + H2O + NAD+ → 5-Carboxymethyl-2-hydroxymuconate + 2 H+ + NADH in the cytosol. 4 carboxy 2 hydroxymuconate 6 semialdehyde dehydrogenase (EC 1.1.1.312), encoded by BN3796_RS08075.
- 5-Carboxymethyl-2-hydroxymuconate ⇌ 5-Carboxy-2-oxohept-3-enedioate in the cytosol. 5 carboxymethyl 2 hydroxymuconate delta isomerase (EC 5.3.3.10), encoded by BN3796_RS08065.
- 5-Carboxy-2-oxohept-3-enedioate + H+ → 2-Hydroxyhepta-2-4-dienedioate + CO2 in the cytosol. 5 carboxy 2 oxohept 3 enedioate decarboxylation (EC 4.1.1.68), encoded by BN3796_RS08080 or BN3796_RS08080.
- 2-Hydroxyhepta-2-4-dienedioate ⇌ 2-Oxohept-3-ene-1,7-dioate in the cytosol. 2-hydroxyhepta-2,4-diene-1,7-dioate isomerase (EC 4.1.1.68), encoded by BN3796_RS08080.
- 2-Oxohept-3-ene-1,7-dioate + H2O → 2,4-Dihydroxyhept-2-enedioate in the cytosol. 2-oxo-hept-3-ene-1,7-dioate hydratase (EC 4.2.1.-), encoded by BN3796_RS08060.
- 2,4-Dihydroxyhept-2-enedioate → Pyruvate + Succinic semialdehyde in the cytosol. 2,4-dihydroxyhept-2-ene-1,7-dioic acid aldolase (EC 4.1.2.52), encoded by BN3796_RS08055.
- L-Arogenate + NAD+ ⇌ CO2 + NADH + L-tyrosine in the cytosol. Arogenate dehydrogenase (NAD+) (EC 1.3.1.43), encoded by BN3796_RS06410.
- S-Adenosyl-L-methionine + NADPH + L-tyrosine ⇌ 5-Deoxyadenosine + H+ + Iminoglycine + L-methionine + NADP+ + p-Cresol in the cytosol. 2-iminoacetate synthase, encoded by BN3796_RS02235.
- 2-Oxoglutarate + L-tyrosine ⇌ 3-(4-hydroxyphenyl)pyruvate + L-glutamate in the cytosol. Tyrosine Transaminase (EC 2.6.1.1, 2.6.1.5, 2.6.1.57, 2.6.1.9), encoded by (BN3796_RS15160 or BN3796_RS10235 or BN3796_RS09850 or BN3796_RS12275) or BN3796_RS02575 or BN3796_RS02575 or BN3796_RS17510.
- NAD+ + Prephenate → 3-(4-hydroxyphenyl)pyruvate + CO2 + NADH in the cytosol. prephenate dehydrogenase (EC 1.3.1.12), encoded by BN3796_RS06410 or BN3796_RS12180.
- NADP+ + Prephenate → 3-(4-hydroxyphenyl)pyruvate + CO2 + NADPH in the cytosol. PrephenateNADP+ oxidoreductase(decarboxylating) (EC 1.3.1.13), encoded by BN3796_RS06410.
- S-formylglutathionate(1-) + H2O → Formate + Reduced glutathione + H+ in the cytosol. S-Formylglutathione Hydralase (EC 3.1.2.12), encoded by BN3796_RS18105.
- H2O + O2 + Tyramine → (4-hydroxyphenyl)acetaldehyde + Hydrogen peroxide + Ammonium in the cytosol. Tyramine:Oxygen Oxidoreductase (Deaminating) (Flavin-Containing) (Cytosol) (EC 1.4.3.21, 1.4.3.4, 1.4.9.2, 1.4.99.4), encoded by BN3796_RS15430.